iPfu, Genome-scale metabolic model of Pyrococcus furiosus Strain DSM 3638 (zhanglab/GEM-iPfu): "Vitamins Cofactor Biosynthesis"
Organism: an organism or community that the file does not name
21 reactions and 17 genes.

1. ATP:FMN adenylyltransferase (R00161), EC 2.7.7.2
   ATP + FMN => Diphosphate + Flavin adenine dinucleotide oxidized (FAD)  (cytosol)
   Genes: PF1116

2. Glycerone phosphate phosphohydrolase (R01010), EC 3.1.3.1, 3.1.3.2
   H2O + Dihydroxyacetone phosphate (DHAP) <=> Phosphate + Dihydroxyacetone  (cytosol)
   Genes: PF1004

3. 5-amino-1-(5-phospho-D-ribosyl)imidazole formate-lyase (decarboxylating, 4-amino-2-methyl-5-phosphomethylpyrimidine-forming) (R03472), EC 4.1.99.17
   S-Adenosyl-L-methionine (SAM) + 5-amino-1-(5-phospho-D-ribosyl)imidazole => Formate (For) + L-Methionine (Met-L) + CO + 4-Amino-2-methyl-5-phosphomethylpyrimidine + 5'-Deoxyadenosine  (cytosol)
   Genes: PF1531
   Evidence: PMID 18953358, 24014032
   Note: "I found that \"ThiC can catalyze the conversion of AIR to HMP in vitro, but it is believed to produce 4-HMP-P in vivo. Full enzyme activity requires NADH, NADPH, and S-adenosyl-L-methionine (SAM)\", mentioned in metacyc [https://biocyc.org/gene?orgid=META&id=AT2G29630-MONOMER]. I also found references for ThiC [pmid:18953358, 24014032], a reference gene (CC_2029 from Caulobacter vibrioides) which support the R03472 by using SAM as a substrate, but it didn't mention which cofactor should be used."

4. 2-Amino-4-hydroxy-6-(erythro-1,2,3-trihydroxypropyl) dihydropteridine triphosphate phosphohydrolase (alkaline optimum) (R04620), EC 3.1.3.1
   3 H2O + 7,8-Dihydroneopterin 3'-triphosphate (H2NTP) <=> 3 Phosphate + 7,8-Dihydroneopterin (H2Neo)  (cytosol)
   Genes: PF1004

5. O-Phospho-4-hydroxy-L-threonine:2-oxoglutarate aminotransferase (R05085), EC 2.6.1.52
   2-Oxoglutarate (Akg) + O-Phospho-4-hydroxy-L-threonine <=> L-Glutamic acid (Glu-L) + 2-Oxo-3-hydroxy-4-phosphobutanoate  (cytosol)
   Genes: PF1472
   Evidence: PMID 17071763
   Note: "change gene association from PF0071 to PF1472 based on PMID 17071763"

6. adenosylcobyric acid synthase (glutamine-hydrolysing) (R05225), EC 6.3.5.10
   4 H2O + 4 ATP + 4 L-Glutamine (Gln-L) + Adenosyl cobyrinate diamide <=> 4 ADP + 4 Phosphate + 4 L-Glutamic acid (Glu-L) + adenosyl-cobyric acid  (cytosol)
   Genes: PF0301

7. Thiamine thiazole synthase (Thi4), EC 2.4.2.59
   NAD + L-Glycine (Gly-L) + Hydrogen sulfide <=> 3 H2O + Proton (H+) + Nicotinamide + ADP-5-ethyl-4-methylthiazole-2-carboxylate  (cytosol)
   Genes: PF1530
   Note: "KEGG R10685, change the sulfur donor C17023 to H2S C00283"

8. ATP:cob(I)yrinic acid-a,c-diamide Cobeta-adenosyltransferase (R05220), EC 2.5.1.17
   ATP + Proton (H+) + Cob(I)yrinate a,c diamide <=> Inorganic triphosphate + Adenosyl cobyrinate diamide  (cytosol)
   Genes: PF2038

9. ATP:cobinamide Cobeta-adenosyltransferase (R07268), EC 2.5.1.17
   ATP + Proton (H+) + Cobinamide <=> Inorganic triphosphate + Adenosyl cobinamide  (cytosol)
   Genes: PF2038

10. cob(I)alamin-HBI adenosyltransferase (cblat2)
   ATP + Proton (H+) + Cob(I)alamin-HBI <=> Inorganic triphosphate + Adenosylcobalamin-HBI  (cytosol)
   Genes: PF2038

11. Adenosylcobalamin 5-phosphate synthase (adocbls2)
   Adenosine-GDP-cobinamide + N1-(alpha-D-ribosyl)-5-hydroxybenzimidazole <=> Proton (H+) + GMP + Adenosylcobalamin-HBI  (cytosol)
   Genes: PF0299
   Evidence: PMID 9012808

12. Nicotinate-nucleotide 5-hydroxybenzimidazole phosphoribosyltransferase (nn5hbprt)
   Nicotinate D-ribonucleotide + 5-hydroxybenzimidazole <=> Proton (H+) + Nicotinate + N1-(5-Phospho-alpha-D-ribosyl)-5-hydroxybenzimidazole  (cytosol)
   Genes: PF0303

13. alpha-ribazole 5-phosphate phosphatase (rz5pp2)
   H2O + N1-(5-Phospho-alpha-D-ribosyl)-5-hydroxybenzimidazole <=> Phosphate + N1-(alpha-D-ribosyl)-5-hydroxybenzimidazole  (cytosol)
   Genes: PF0294

14. adenosylcobinamide amidohydrolase (R05226), EC 3.5.1.90
   H2O + Adenosyl cobinamide => (R)-1-Aminopropan-2-ol + adenosyl-cobyric acid  (cytosol)
   Genes: PF0305
   Note: "pathway for the synthesis of adenosylcobinamide phosphate (AdoCbi-P). According to KEGG, archaea converts \"adenosylcobinamide (AdoCbi) into adenosylcobinamide phosphate (AdoCbi-P) in two steps. First, the amidohydrolase activity of CbiZ cleaves off the aminopropanol moiety of AdoCbi yielding adenosylcobyric acid (AdoCby); second, AdoCby is converted into AdoCbi-P by the action of EC 6.3.1.10, adenosylcobinamide-phosphate synthase (CbiB).\" So this is the first step of the pathway."

15. nudix hydrolase (no gene) (R10711)
   H2O + ADP-5-ethyl-4-methylthiazole-2-carboxylate <=> AMP + 2-(2-Carboxy-4-methylthiazol-5-yl)ethyl phosphate  (cytosol)

16. aminopropanol phosphorylase (applp)
   ATP + 1-Aminopropan-2-ol <=> ADP + D-1-Aminopropan-2-ol O-phosphate  (cytosol)
   Genes: PF0294

17. thiazole phosphate synthesis (thzpsn)
   ATP + L-Tyrosine (Tyr-L) + L-Cysteine (Cys-L) + 1-deoxy-D-xylulose 5-phosphate <=> H2O + CO2 + Diphosphate + AMP + L-Alanine (Ala-L) + 4-Methyl-5-(2-phosphoethyl)-thiazole + 4-Hydroxy-benzyl alcohol  (cytosol)
   Genes: PF1487 and PF0009 and PF0164

18. Thiamin diphosphate phosphohydrolase (R00615), EC 3.6.1.15
   H2O + Thiamine diphosphate <=> Phosphate + Thiamin monophosphate  (cytosol)
   Genes: PF0501

19. ATP:thiamin-phosphate phosphotransferase (R00617), EC 2.7.4.16
   ATP + Thiamin monophosphate => ADP + Thiamine diphosphate  (cytosol)
   Genes: PF1877

20. ADP:thiamin-diphosphate phosphotransferase (R11319), EC 2.7.4.3
   ADP + Thiamine diphosphate <=> AMP + Thiamin triphosphate  (cytosol)
   Genes: PF1800

21. thiamin monophosphate phosphohydrolase (R02135), EC 3.1.3.1, 3.1.3.2, 3.1.3.100
   H2O + Thiamin monophosphate <=> Phosphate + Thiamine  (cytosol)
   Genes: PF1004